Leaf405 (apachecolab/GEM-Generation-Pipeline): Glyoxylate and dicarboxylate metabolism
Organism: an organism or community that the file does not name
10 reactions and 5 genes.

1. FORAMD, EC 3.5.1.49
   Formamide + H_2O -> Formate + Ammonium  (cytosol)

2. Glycolaldehyde dehydrogenase (GCALDD), EC 1.2.1.21
   Glycolaldehyde + H_2O + NAD+ -> Glycolate + 2 H+ + NADH  (cytosol)
   Genes: WP_055982980.1 or WP_055987322.1 or WP_055988101.1

3. Glyoxylate oxidase (GLXO1)
   Glyoxylate + H_2O + NAD+ -> 2 H+ + NADH + Oxalate  (cytosol)

4. Glycolate dehydrogenase (NAD) (GLYCLTDx), EC 1.1.1.26, 1.1.1.29, 1.1.1.79
   Glyoxylate + H+ + NADH -> Glycolate + NAD+  (cytosol)
   Genes: WP_055980336.1 or WP_055980600.1

5. Glycolate dehydrogenase (NADP) (GLYCLTDy), EC 1.1.1.79
   Glyoxylate + H+ + NADPH -> Glycolate + NADP+  (cytosol)
   Genes: WP_055980336.1

6. Hydroxypyruvate isomerase (HPYRI), EC 5.3.1.22
   Hydroxypyruvate <-> 2-Hydroxy-3-oxopropanoate  (cytosol)

7. Tartronate semialdehyde reductase (TRSARr), EC 1.1.1.60
   2-Hydroxy-3-oxopropanoate + H+ + NADH <-> (R)-Glycerate + NAD+  (cytosol)
   Genes: WP_055980600.1

8. Tartronate semialdehyde reductase (NADP) (TRSARyr)
   2-Hydroxy-3-oxopropanoate + H+ + NADPH -> (R)-Glycerate + NADP+  (cytosol)
   Genes: WP_055980600.1

9. Hydroxypyruvate reductase (NADPH) (HPYRRy), EC 1.1.1.79, 1.1.1.81
   H+ + Hydroxypyruvate + NADPH -> (R)-Glycerate + NADP+  (cytosol)
   Genes: WP_055980336.1

10. Lacaldehyde reductase (S-propane-1,2-diol forming) (LCARS), EC 1.1.1.77
   H+ + L-Lactaldehyde + NADH <-> (S)-Propane-1,2-diol + NAD+  (cytosol)
   Genes: WP_055987322.1

Genes: WP_055982980.1, WP_055987322.1, WP_055988101.1, WP_055980336.1, WP_055980600.1